AGORA2 Escherichia coli KTE183: Fatty acid synthesis
Organism: Escherichia coli KTE183
133 reactions and 14 genes.

- 10-methyl-trans-undec-2-enoyl-ACP + H+ + NADH -> 10-methyl-undecanoyl-ACP + NAD+ in the cytosol. 10-methyl-trans-undec-2-enoyl-ACPNAD+ oxidoreductase (A-specific) (EC 1.3.1.9), encoded by A13C_RS21680.
- 10-methyl-undecanoyl-ACP + H+ + Malonyl-[acyl-carrier protein] -> 12-methyl-3-oxo-tridecanoyl-ACP + acyl carrier protein + CO2 in the cytosol. 10-methyl-undecanoyl-ACPmalonyl-[acyl-carrier-protein] C-acyltransferase (decarboxylating) (EC 2.3.1.41), encoded by A13C_RS22810 and A13C_RS22790.
- 12-methyl-3-oxo-tridecanoyl-ACP + H+ + NADPH <-> 12-methyl-3-hydroxy-tridecanoyl-ACP + NADP+ in the cytosol. 12-methyl-3-oxo-tridecanoyl-ACPNADP+ oxidoreductase (EC 1.1.1.100), encoded by A13C_RS22800 or A13C_RS06595.
- acyl carrier protein + CO2 + H2O + Myristoyl-ACP (n-C14:0ACP) + 2 NADP+ -> Dodecanoyl-ACP (n-C12:0ACP) + 3 H+ + Malonyl-[acyl-carrier protein] + 2 NADPH in the cytosol. Fatty-acyl-ACP synthase (n-C14:0ACP), reversed, no gene assigned.
- Dodecanoyl-ACP (n-C12:0ACP) + H+ + Malonyl-[acyl-carrier protein] -> 3-Oxotetradecanoyl-[acyl-carrier protein] + acyl carrier protein + CO2 in the cytosol. 3-oxoacyl-[acyl-carrier-protein] synthase (n-C14:0) (EC 2.3.1.41), encoded by (A13C_RS22790 and A13C_RS22810) or A13C_RS16655.
- 3-Oxotetradecanoyl-[acyl-carrier protein] + H+ + NADPH <-> (R)-3-Hydroxytetradecanoyl-[acyl-carrier protein] + NADP+ in the cytosol. 3-oxoacyl-[acyl-carrier-protein] reductase (n-C14:0) (EC 1.1.1.100), encoded by A13C_RS06595 or A13C_RS22800.
- (R)-3-Hydroxytetradecanoyl-[acyl-carrier protein] -> H2O + trans-Tetradec-2-enoyl-[acyl-carrier protein] in the cytosol. 3-hydroxyacyl-[acyl-carrier-protein] dehydratase (n-C14:0) (EC 4.2.1.59), no gene assigned.
- H+ + NADH + trans-Tetradec-2-enoyl-[acyl-carrier protein] -> Myristoyl-ACP (n-C14:0ACP) + NAD+ in the cytosol. enoyl-[acyl-carrier-protein] reductase (NADH) (n-C14:0) (EC 1.3.1.9), encoded by A13C_RS21680.
- H+ + Malonyl-[acyl-carrier protein] + Myristoyl-ACP (n-C14:0ACP) -> 3-Oxohexadecanoyl-[acyl-carrier protein] + acyl carrier protein + CO2 in the cytosol. 3-oxoacyl-[acyl-carrier-protein] synthase (n-C16:0) (EC 2.3.1.41), encoded by (A13C_RS22810 and A13C_RS22790) or A13C_RS16655.
- 3-Oxohexadecanoyl-[acyl-carrier protein] + H+ + NADPH <-> R-3-hydroxypalmitoyl-[acyl-carrier protein] + NADP+ in the cytosol. 3-oxoacyl-[acyl-carrier-protein] reductase (n-C16:0) (EC 1.1.1.100), encoded by A13C_RS22800 or A13C_RS06595.
- R-3-hydroxypalmitoyl-[acyl-carrier protein] -> H2O + trans-Hexadec-2-enoyl-[acyl-carrier protein] in the cytosol. 3-hydroxyacyl-[acyl-carrier-protein] dehydratase (n-C16:0) (EC 4.2.1.59), no gene assigned.
- H+ + NADH + trans-Hexadec-2-enoyl-[acyl-carrier protein] -> NAD+ + Palmitoyl-ACP (n-C16:0ACP) in the cytosol. enoyl-[acyl-carrier-protein] reductase (NADH) (n-C16:0) (EC 1.3.1.9), encoded by A13C_RS21680.
- H+ + Malonyl-[acyl-carrier protein] + Palmitoyl-ACP (n-C16:0ACP) -> 3-Oxooctadecanoyl-[acyl-carrier protein] + acyl carrier protein + CO2 in the cytosol. 3-oxoacyl-[acyl-carrier-protein] synthase (n-C18:0) (EC 2.3.1.41), encoded by A13C_RS22790 and A13C_RS22810.
- 3-Oxooctadecanoyl-[acyl-carrier protein] + H+ + NADPH <-> (R)-3-Hydroxyoctadecanoyl-[acyl-carrier protein] + NADP+ in the cytosol. 3-oxoacyl-[acyl-carrier-protein] reductase (n-C18:0) (EC 1.1.1.100), encoded by A13C_RS06595 or A13C_RS22800.
- (R)-3-Hydroxyoctadecanoyl-[acyl-carrier protein] -> H2O + trans-octadec-2-enoyl-[acyl-carrier protein] in the cytosol. 3-hydroxyacyl-[acyl-carrier-protein] dehydratase (n-C18:0) (EC 4.2.1.59), no gene assigned.
- H+ + NADH + trans-octadec-2-enoyl-[acyl-carrier protein] -> NAD+ + Octadecanoyl-ACP (n-C18:0ACP) in the cytosol. enoyl-[acyl-carrier-protein] reductase (NADH) (n-C18:0) (EC 1.3.1.9), encoded by A13C_RS21680.
- H+ + Malonyl-[acyl-carrier protein] + Octanoyl-ACP (n-C8:0ACP) -> 3-Oxodecanoyl-[acyl-carrier protein] + acyl carrier protein + CO2 in the cytosol. 3-oxoacyl-[acyl-carrier-protein] synthase (n-C10:0) (EC 2.3.1.41), encoded by (A13C_RS22790 and A13C_RS22810) or A13C_RS16655.
- 3-Oxodecanoyl-[acyl-carrier protein] + H+ + NADPH <-> (R)-3-Hydroxydecanoyl-[acyl-carrier protein] + NADP+ in the cytosol. 3-oxoacyl-[acyl-carrier-protein] reductase (n-C10:0) (EC 1.1.1.100), encoded by A13C_RS22800 or A13C_RS06595.
- (R)-3-Hydroxydecanoyl-[acyl-carrier protein] -> H2O + trans-Dec-2-enoyl-[acyl-carrier protein] in the cytosol. 3-hydroxyacyl-[acyl-carrier-protein] dehydratase (n-C10:0) (EC 4.2.1.59), no gene assigned.
- H+ + NADH + trans-Dec-2-enoyl-[acyl-carrier protein] -> Decanoyl-ACP (n-C10:0ACP) + NAD+ in the cytosol. enoyl-[acyl-carrier-protein] reductase (NADH) (n-C10:0) (EC 1.3.1.9), encoded by A13C_RS21680.
- Decanoyl-ACP (n-C10:0ACP) + H+ + Malonyl-[acyl-carrier protein] -> 3-Oxododecanoyl-[acyl-carrier protein] + acyl carrier protein + CO2 in the cytosol. 3-oxoacyl-[acyl-carrier-protein] synthase (n-C12:0) (EC 2.3.1.41), encoded by (A13C_RS22790 and A13C_RS22810) or A13C_RS16655.
- 3-Oxododecanoyl-[acyl-carrier protein] + H+ + NADPH <-> (R)-3-Hydroxydodecanoyl-[acyl-carrier protein] + NADP+ in the cytosol. 3-oxoacyl-[acyl-carrier-protein] reductase (n-C12:0) (EC 1.1.1.100), encoded by A13C_RS22800 or A13C_RS06595.
- (R)-3-Hydroxydodecanoyl-[acyl-carrier protein] -> H2O + trans-Dodec-2-enoyl-[acyl-carrier protein] in the cytosol. 3-hydroxyacyl-[acyl-carrier-protein] dehydratase (n-C12:0) (EC 4.2.1.59), no gene assigned.
- H+ + NADH + trans-Dodec-2-enoyl-[acyl-carrier protein] -> Dodecanoyl-ACP (n-C12:0ACP) + NAD+ in the cytosol. enoyl-[acyl-carrier-protein] reductase (NADH) (n-C12:0) (EC 1.3.1.9), encoded by A13C_RS21680.
- 10-methyl-dodecanoyl-ACP + H+ + Malonyl-[acyl-carrier protein] -> 12-methyl-3-oxo-tetra-decanoyl-ACP + acyl carrier protein + CO2 in the cytosol. 10-methyl-dodecanoyl-ACPmalonyl-[acyl-carrier-protein] C-acyltransferase (decarboxylating) (EC 2.3.1.41), encoded by A13C_RS22790 and A13C_RS22810.
- 12-methyl-3-oxo-tetra-decanoyl-ACP + H+ + NADPH <-> 12-methyl-3-hydroxy-tetra-decanoyl-ACP + NADP+ in the cytosol. 12-methyl-3-oxo-tetra-decanoyl-ACPNADP+ oxidoreductase (EC 1.1.1.100), encoded by A13C_RS22800 or A13C_RS06595.
- 12-methyl-3-hydroxy-tetra-decanoyl-ACP -> 12-methyl-trans-tetra-dec-2-enoyl-ACP + H2O in the cytosol. 12-methyl-3-hydroxy-tetra-decanoyl-ACP hydro-lyase (EC 4.2.1.59), no gene assigned.
- 12-methyl-trans-tetra-dec-2-enoyl-ACP + H+ + NADH -> 12-methyl-tetra-decanoyl-ACP + NAD+ in the cytosol. 12-methyl-trans-tetra-dec-2-enoyl-ACPNAD+ oxidoreductase (A-specific) (EC 1.3.1.9), encoded by A13C_RS21680.
- 12-methyl-tetra-decanoyl-ACP + H+ + Malonyl-[acyl-carrier protein] -> 14-methyl-3-oxo-hexa-decanoyl-ACP + acyl carrier protein + CO2 in the cytosol. 12-methyl-tetra-decanoyl-ACPmalonyl-[acyl-carrier-protein] C-acyltransferase (decarboxylating) (EC 2.3.1.41), encoded by A13C_RS22790 and A13C_RS22810.
- 14-methyl-3-oxo-hexa-decanoyl-ACP + H+ + NADPH <-> 14-methyl-3-hydroxy-hexa-decanoyl-ACP + NADP+ in the cytosol. 14-methyl-3-oxo-hexa-decanoyl-ACPNADP+ oxidoreductase (EC 1.1.1.100), encoded by A13C_RS06595 or A13C_RS22800.
- 14-methyl-3-hydroxy-hexa-decanoyl-ACP -> 14-methyl-trans-hexa-dec-2-enoyl-ACP + H2O in the cytosol. 14-methyl-3-hydroxy-hexa-decanoyl-ACP hydro-lyase (EC 4.2.1.59), no gene assigned.
- 14-methyl-trans-hexa-dec-2-enoyl-ACP + H+ + NADH -> 14-methyl-hexa-decanoyl-ACP + NAD+ in the cytosol. 14-methyl-trans-hexa-dec-2-enoyl-ACPNAD+ oxidoreductase (A-specific) (EC 1.3.1.9), encoded by A13C_RS21680.
- 11-methyl-dodecanoyl-ACP + H+ + Malonyl-[acyl-carrier protein] -> 13-methyl-3-oxo-tetra-decanoyl-ACP + acyl carrier protein + CO2 in the cytosol. 11-methyl-dodecanoyl-ACPmalonyl-[acyl-carrier-protein] C-acyltransferase (decarboxylating) (EC 2.3.1.41), encoded by A13C_RS22790 and A13C_RS22810.
- 13-methyl-3-oxo-tetra-decanoyl-ACP + H+ + NADPH <-> 13-methyl-3-hydroxy-tetra-decanoyl-ACP + NADP+ in the cytosol. 13-methyl-3-oxo-tetra-decanoyl-ACPNADP+ oxidoreductase (EC 1.1.1.100), encoded by A13C_RS22800 or A13C_RS06595.
- 13-methyl-3-hydroxy-tetra-decanoyl-ACP -> 13-methyl-trans-tetra-dec-2-enoyl-ACP + H2O in the cytosol. 13-methyl-3-hydroxy-tetra-decanoyl-ACP hydro-lyase (EC 4.2.1.59), no gene assigned.
- 13-methyl-trans-tetra-dec-2-enoyl-ACP + H+ + NADH -> 13-methyl-tetra-decanoyl-ACP + NAD+ in the cytosol. 13-methyl-trans-tetra-dec-2-enoyl-ACPNAD+ oxidoreductase (A-specific) (EC 1.3.1.9), encoded by A13C_RS21680.
- 13-methyl-tetra-decanoyl-ACP + H+ + Malonyl-[acyl-carrier protein] -> 15-methyl-3-oxo-hexa-decanoyl-ACP + acyl carrier protein + CO2 in the cytosol. 13-methyl-tetra-decanoyl-ACPmalonyl-[acyl-carrier-protein] C-acyltransferase (decarboxylating) (EC 2.3.1.41), encoded by A13C_RS22790 and A13C_RS22810.
- 15-methyl-3-oxo-hexa-decanoyl-ACP + H+ + NADPH <-> 15-methyl-3-hydroxy-hexa-decanoyl-ACP + NADP+ in the cytosol. 15-methyl-3-oxo-hexa-decanoyl-ACPNADP+ oxidoreductase (EC 1.1.1.100), encoded by A13C_RS22800 or A13C_RS06595.
- 15-methyl-3-hydroxy-hexa-decanoyl-ACP -> 15-methyl-trans-hexa-dec-2-enoyl-ACP + H2O in the cytosol. 15-methyl-3-hydroxy-hexa-decanoyl-ACP hydro-lyase (EC 4.2.1.59), no gene assigned.
- 15-methyl-trans-hexa-dec-2-enoyl-ACP + H+ + NADH -> 15-methyl-hexa-decanoyl-ACP + NAD+ in the cytosol. 15-methyl-trans-hexa-dec-2-enoyl-ACPNAD+ oxidoreductase (A-specific) (EC 1.3.1.9), encoded by A13C_RS21680.
- 12-methyl-tridecanoyl-ACP + H+ + Malonyl-[acyl-carrier protein] -> 14-methyl-3-oxo-pentadecanoyl-ACP + acyl carrier protein + CO2 in the cytosol. 12-methyl-tridecanoyl-ACPmalonyl-[acyl-carrier-protein] C-acyltransferase (decarboxylating) (EC 2.3.1.41), encoded by A13C_RS22810 and A13C_RS22790.
- 14-methyl-3-oxo-pentadecanoyl-ACP + H+ + NADPH <-> 14-methyl-3-hydroxy-pentadecanoyl-ACP + NADP+ in the cytosol. 14-methyl-3-oxo-pentadecanoyl-ACPNADP+ oxidoreductase (EC 1.1.1.100), encoded by A13C_RS22800 or A13C_RS06595.
- 2-methylpropionyl-ACP,isobutyryl-ACP + H+ + Malonyl-[acyl-carrier protein] -> 4-methyl-3-oxo-pentanoyl-ACP + acyl carrier protein + CO2 in the cytosol. 2-methylpropionyl-ACPmalonyl-[acyl-carrier-protein] C-acyltransferase (decarboxylating) (EC 2.3.1.41), encoded by A13C_RS22810 and A13C_RS22790.
- 4-methyl-3-oxo-pentanoyl-ACP + H+ + NADPH <-> 4-methyl-3-hydroxy-pentanoyl-ACP + NADP+ in the cytosol. 4-methyl-3-oxo-pentanoyl-ACPNADP+ oxidoreductase (EC 1.1.1.100), encoded by A13C_RS22800 or A13C_RS06595.
- 3-methylbutanoyl-ACP,isovaleryl-ACP + H+ + Malonyl-[acyl-carrier protein] -> 5-methyl-3-oxo-hexanoyl-ACP + acyl carrier protein + CO2 in the cytosol. 3-methylbutanoyl-ACPmalonyl-[acyl-carrier-protein] C-acyltransferase (decarboxylating) (EC 2.3.1.41), encoded by A13C_RS22790 and A13C_RS22810.
- 5-methyl-3-oxo-hexanoyl-ACP + H+ + NADPH <-> 5-methyl-3-hydroxy-hexanoyl-ACP + NADP+ in the cytosol. 5-methyl-3-oxo-hexanoyl-ACPNADP+ oxidoreductase (EC 1.1.1.100), encoded by A13C_RS06595 or A13C_RS22800.
- 5-methyl-3-hydroxy-hexanoyl-ACP -> 5-methyl-trans-hex-2-enoyl-ACP + H2O in the cytosol. 5-methyl-3-hydroxy-hexanoyl-ACP hydro-lyase (EC 4.2.1.59), no gene assigned.
- 5-methyl-trans-hex-2-enoyl-ACP + H+ + NADH -> 5-methyl-hexanoyl-ACP + NAD+ in the cytosol. 5-methyl-trans-hex-2-enoyl-ACPNAD+ oxidoreductase (A-specific) (EC 1.3.1.9), encoded by A13C_RS21680.
- 5-methyl-hexanoyl-ACP + H+ + Malonyl-[acyl-carrier protein] -> 7-methyl-3-oxo-octanoyl-ACP + acyl carrier protein + CO2 in the cytosol. 5-methyl-hexanoyl-ACPmalonyl-[acyl-carrier-protein] C-acyltransferase (decarboxylating) (EC 2.3.1.41), encoded by A13C_RS22810 and A13C_RS22790.
- 7-methyl-3-oxo-octanoyl-ACP + H+ + NADPH <-> 7-methyl-3-hydroxy-octanoyl-ACP + NADP+ in the cytosol. 7-methyl-3-oxo-octanoyl-ACPNADP+ oxidoreductase (EC 1.1.1.100), encoded by A13C_RS06595 or A13C_RS22800.
- 7-methyl-3-hydroxy-octanoyl-ACP -> 7-methyl-trans-oct-2-enoyl-ACP + H2O in the cytosol. 7-methyl-3-hydroxy-octanoyl-ACP hydro-lyase (EC 4.2.1.59), no gene assigned.
- 7-methyl-trans-oct-2-enoyl-ACP + H+ + NADH -> 7-methyl-octanoyl-ACP + NAD+ in the cytosol. 7-methyl-trans-oct-2-enoyl-ACPNAD+ oxidoreductase (A-specific) (EC 1.3.1.9), encoded by A13C_RS21680.
- 7-methyl-octanoyl-ACP + H+ + Malonyl-[acyl-carrier protein] -> 9-methyl-3-oxo-decanoyl-ACP + acyl carrier protein + CO2 in the cytosol. 7-methyl-octanoyl-ACPmalonyl-[acyl-carrier-protein] C-acyltransferase (decarboxylating) (EC 2.3.1.41), encoded by A13C_RS22810 and A13C_RS22790.
- 9-methyl-3-oxo-decanoyl-ACP + H+ + NADPH <-> 9-methyl-3-hydroxy-decanoyl-ACP + NADP+ in the cytosol. 9-methyl-3-oxo-decanoyl-ACPNADP+ oxidoreductase (EC 1.1.1.100), encoded by A13C_RS06595 or A13C_RS22800.
- 9-methyl-3-hydroxy-decanoyl-ACP -> 9-methyl-trans-dec-2-enoyl-ACP + H2O in the cytosol. 9-methyl-3-hydroxy-decanoyl-ACP hydro-lyase (EC 4.2.1.59), no gene assigned.
- 9-methyl-trans-dec-2-enoyl-ACP + H+ + NADH -> 9-methyl-decanoyl-ACP + NAD+ in the cytosol. 9-methyl-trans-dec-2-enoyl-ACPNAD+ oxidoreductase (A-specific) (EC 1.3.1.9), encoded by A13C_RS21680.
- 9-methyl-decanoyl-ACP + H+ + Malonyl-[acyl-carrier protein] -> 11-methyl-3-oxo-dodecanoyl-ACP + acyl carrier protein + CO2 in the cytosol. 9-methyl-decanoyl-ACPmalonyl-[acyl-carrier-protein] C-acyltransferase (decarboxylating) (EC 2.3.1.41), encoded by A13C_RS22790 and A13C_RS22810.
- 11-methyl-3-oxo-dodecanoyl-ACP + H+ + NADPH <-> 11-methyl-3-hydroxy-dodecanoyl-ACP + NADP+ in the cytosol. 11-methyl-3-oxo-dodecanoyl-ACPNADP+ oxidoreductase (EC 1.1.1.100), encoded by A13C_RS22800 or A13C_RS06595.
- 11-methyl-3-hydroxy-dodecanoyl-ACP -> 11-methyl-trans-dodec-2-enoyl-ACP + H2O in the cytosol. 11-methyl-3-hydroxy-dodecanoyl-ACP hydro-lyase (EC 4.2.1.59), no gene assigned.
- 11-methyl-trans-dodec-2-enoyl-ACP + H+ + NADH -> 11-methyl-dodecanoyl-ACP + NAD+ in the cytosol. 11-methyl-trans-dodec-2-enoyl-ACPNAD+ oxidoreductase (A-specific) (EC 1.3.1.9), encoded by A13C_RS21680.
- 2-methylbutanoyl-ACP,2-methylbutyryl-ACP + H+ + Malonyl-[acyl-carrier protein] -> 4-methyl-3-oxo-hexanoyl-ACP + acyl carrier protein + CO2 in the cytosol. 4-methyl-3-oxo-hexanoyl-ACPmalonyl-[acyl-carrier-protein] C-acyltransferase (decarboxylating) (EC 2.3.1.41), encoded by A13C_RS22790 and A13C_RS22810.
- 4-methyl-3-oxo-hexanoyl-ACP + H+ + NADPH <-> 4-methyl-3-hydroxy-hexanoyl-ACP + NADP+ in the cytosol. 4-methyl-3-oxo-hexanoyl-ACPNADP+ oxidoreductase (EC 1.1.1.100), encoded by A13C_RS22800 or A13C_RS06595.
- 4-methyl-3-hydroxy-hexanoyl-ACP -> 4-methyl-trans-hex-2-enoyl-ACP + H2O in the cytosol. 4-methyl-3-hydroxy-hexanoyl-ACP hydro-lyase (EC 4.2.1.59), no gene assigned.
- 4-methyl-trans-hex-2-enoyl-ACP + H+ + NADH -> 4-methyl-hexanoyl-ACP + NAD+ in the cytosol. 4-methyl-trans-hex-2-enoyl-ACPNAD+ oxidoreductase (A-specific) (EC 1.3.1.9), encoded by A13C_RS21680.
- 4-methyl-hexanoyl-ACP + H+ + Malonyl-[acyl-carrier protein] -> 6-methyl-3-oxo-octanoyl-ACP + acyl carrier protein + CO2 in the cytosol. 4-methyl-hexanoyl-ACPmalonyl-[acyl-carrier-protein] C-acyltransferase (decarboxylating) (EC 2.3.1.41), encoded by A13C_RS22790 and A13C_RS22810.
- 6-methyl-3-oxo-octanoyl-ACP + H+ + NADPH <-> 6-methyl-3-hydroxy-octanoyl-ACP + NADP+ in the cytosol. 6-methyl-3-oxo-octanoyl-ACPNADP+ oxidoreductase (EC 1.1.1.100), encoded by A13C_RS06595 or A13C_RS22800.
- 6-methyl-3-hydroxy-octanoyl-ACP -> 6-methyl-trans-oct-2-enoyl-ACP + H2O in the cytosol. 6-methyl-3-hydroxy-octanoyl-ACP hydro-lyase (EC 4.2.1.59), no gene assigned.
- 6-methyl-trans-oct-2-enoyl-ACP + H+ + NADH -> 6-methyl-octanoyl-ACP + NAD+ in the cytosol. 6-methyl-trans-oct-2-enoyl-ACPNAD+ oxidoreductase (A-specific) (EC 1.3.1.9), encoded by A13C_RS21680.
- 6-methyl-octanoyl-ACP + H+ + Malonyl-[acyl-carrier protein] -> 8-methyl-3-oxo-decanoyl-ACP + acyl carrier protein + CO2 in the cytosol. 6-methyl-octanoyl-ACPmalonyl-[acyl-carrier-protein] C-acyltransferase (decarboxylating) (EC 2.3.1.41), encoded by A13C_RS22790 and A13C_RS22810.
- 8-methyl-3-oxo-decanoyl-ACP + H+ + NADPH <-> 8-methyl-3-hydroxy-decanoyl-ACP + NADP+ in the cytosol. 8-methyl-3-oxo-decanoyl-ACPNADP+ oxidoreductase (EC 1.1.1.100), encoded by A13C_RS06595 or A13C_RS22800.
- 8-methyl-3-hydroxy-decanoyl-ACP -> 8-methyl-trans-dec-2-enoyl-ACP + H2O in the cytosol. 8-methyl-3-hydroxy-decanoyl-ACP hydro-lyase (EC 4.2.1.59), no gene assigned.
- 8-methyl-trans-dec-2-enoyl-ACP + H+ + NADH -> 8-methyl-decanoyl-ACP + NAD+ in the cytosol. 8-methyl-trans-dec-2-enoyl-ACPNAD+ oxidoreductase (A-specific) (EC 1.3.1.9), encoded by A13C_RS21680.
- 8-methyl-decanoyl-ACP + H+ + Malonyl-[acyl-carrier protein] -> 10-methyl-3-oxo-dodecanoyl-ACP + acyl carrier protein + CO2 in the cytosol. 8-methyl-decanoyl-ACPmalonyl-[acyl-carrier-protein] C-acyltransferase (decarboxylating) (EC 2.3.1.41), encoded by A13C_RS22810 and A13C_RS22790.
- 10-methyl-3-oxo-dodecanoyl-ACP + H+ + NADPH <-> 10-methyl-3-hydroxy-dodecanoyl-ACP + NADP+ in the cytosol. 10-methyl-3-oxo-dodecanoyl-ACPNADP+ oxidoreductase (EC 1.1.1.100), encoded by A13C_RS22800 or A13C_RS06595.
- 10-methyl-3-hydroxy-dodecanoyl-ACP -> 10-methyl-trans-dodec-2-enoyl-ACP + H2O in the cytosol. 10-methyl-3-hydroxy-dodecanoyl-ACP hydro-lyase (EC 4.2.1.59), no gene assigned.
- 10-methyl-trans-dodec-2-enoyl-ACP + H+ + NADH -> 10-methyl-dodecanoyl-ACP + NAD+ in the cytosol. 10-methyl-trans-dodec-2-enoyl-ACPNAD+ oxidoreductase (A-specific) (EC 1.3.1.9), encoded by A13C_RS21680.
- 4-methyl-pentanoyl-ACP + H+ + Malonyl-[acyl-carrier protein] -> 6-methyl-3-oxo-heptanoyl-ACP + acyl carrier protein + CO2 in the cytosol. 4-methyl-pentanoyl-ACPmalonyl-[acyl-carrier-protein] C-acyltransferase (decarboxylating) (EC 2.3.1.41), encoded by A13C_RS22810 and A13C_RS22790.
- 6-methyl-3-oxo-heptanoyl-ACP + H+ + NADPH <-> 6-methyl-3-hydroxy-heptanoyl-ACP + NADP+ in the cytosol. 6-methyl-3-oxo-heptanoyl-ACPNADP+ oxidoreductase (EC 1.1.1.100), encoded by A13C_RS06595 or A13C_RS22800.
- Butyryl-ACP (n-C4:0ACP) + H+ + Malonyl-[acyl-carrier protein] -> 3-Oxohexanoyl-[acyl-carrier protein] + acyl carrier protein + CO2 in the cytosol. 3-oxoacyl-[acyl-carrier-protein] synthase (n-C6:0) (EC 2.3.1.41), encoded by (A13C_RS22790 and A13C_RS22810) or A13C_RS16655.
- 3-Oxohexanoyl-[acyl-carrier protein] + H+ + NADPH <-> (R)-3-Hydroxyhexanoyl-[acyl-carrier protein] + NADP+ in the cytosol. 3-oxoacyl-[acyl-carrier-protein] reductase (n-C6:0) (EC 1.1.1.100), encoded by A13C_RS22800 or A13C_RS06595.
- (R)-3-Hydroxyhexanoyl-[acyl-carrier protein] -> H2O + trans-Hex-2-enoyl-[acyl-carrier protein] in the cytosol. 3-hydroxyacyl-[acyl-carrier-protein] dehydratase (n-C6:0) (EC 4.2.1.59), no gene assigned.
- H+ + NADH + trans-Hex-2-enoyl-[acyl-carrier protein] -> Hexanoyl-ACP (n-C6:0ACP) + NAD+ in the cytosol. enoyl-[acyl-carrier-protein] reductase (NADH) (n-C6:0) (EC 1.3.1.9), encoded by A13C_RS21680.
- H+ + Hexanoyl-ACP (n-C6:0ACP) + Malonyl-[acyl-carrier protein] -> 3-Oxooctanoyl-[acyl-carrier protein] + acyl carrier protein + CO2 in the cytosol. 3-oxoacyl-[acyl-carrier-protein] synthase (n-C8:0) (EC 2.3.1.41), encoded by (A13C_RS22810 and A13C_RS22790) or A13C_RS16655.
- 3-Oxooctanoyl-[acyl-carrier protein] + H+ + NADPH <-> (R)-3-Hydroxyoctanoyl-[acyl-carrier protein] + NADP+ in the cytosol. 3-oxoacyl-[acyl-carrier-protein] reductase (n-C8:0) (EC 1.1.1.100), encoded by A13C_RS22800 or A13C_RS06595.
- (R)-3-Hydroxyoctanoyl-[acyl-carrier protein] -> H2O + trans-Oct-2-enoyl-[acyl-carrier protein] in the cytosol. 3-hydroxyacyl-[acyl-carrier-protein] dehydratase (n-C8:0) (EC 4.2.1.59), no gene assigned.
- H+ + NADH + trans-Oct-2-enoyl-[acyl-carrier protein] -> NAD+ + Octanoyl-ACP (n-C8:0ACP) in the cytosol. enoyl-[acyl-carrier-protein] reductase (NADH) (n-C8:0) (EC 1.3.1.9), encoded by A13C_RS21680.
- 6-methyl-heptanoyl-ACP + H+ + Malonyl-[acyl-carrier protein] -> 8-methyl-3-oxo-nonanoyl-ACP + acyl carrier protein + CO2 in the cytosol. 6-methyl-heptanoyl-ACPmalonyl-[acyl-carrier-protein] C-acyltransferase (decarboxylating) (EC 2.3.1.41), encoded by A13C_RS22810 and A13C_RS22790.
- 8-methyl-3-oxo-nonanoyl-ACP + H+ + NADPH <-> 8-methyl-3-hydroxy-nonanoyl-ACP + NADP+ in the cytosol. 8-methyl-3-oxo-nonanoyl-ACPNADP+ oxidoreductase (EC 1.1.1.100), encoded by A13C_RS06595 or A13C_RS22800.
- 8-methyl-nonanoyl-ACP + H+ + Malonyl-[acyl-carrier protein] -> 10-methyl-3-oxo-undecanoyl-ACP + acyl carrier protein + CO2 in the cytosol. 8-methyl-nonanoyl-ACPmalonyl-[acyl-carrier-protein] C-acyltransferase (decarboxylating) (EC 2.3.1.41), encoded by A13C_RS22790 and A13C_RS22810.
- 10-methyl-3-oxo-undecanoyl-ACP + H+ + NADPH <-> 10-methyl-3-hydroxy-undecanoyl-ACP + NADP+ in the cytosol. 10-methyl-3-oxo-undecanoyl-ACPNADP+ oxidoreductase (EC 1.1.1.100), encoded by A13C_RS22800 or A13C_RS06595.
- Acetyl-ACP + H+ + Malonyl-[acyl-carrier protein] -> acyl carrier protein + Acetoacetyl-ACP + CO2 in the cytosol. beta-ketoacyl-ACP synthase (EC 2.3.1.41), encoded by (A13C_RS22790 and A13C_RS22810) or A13C_RS16655.
- Acetoacetyl-ACP + H+ + NADPH <-> (3R)-3-Hydroxyacyl-[acyl-carrier protein] + NADP+ in the cytosol. 3-oxoacyl-[acyl-carrier-protein] reductase (n-C4:0) (EC 1.1.1.100), encoded by A13C_RS06595 or A13C_RS22800.
- (3R)-3-Hydroxyacyl-[acyl-carrier protein] -> But-2-enoyl-[acyl-carrier protein] + H2O in the cytosol. 3-hydroxyacyl-[acyl-carrier-protein] dehydratase (n-C4:0) (EC 4.2.1.59), no gene assigned.
- But-2-enoyl-[acyl-carrier protein] + H+ + NADH -> Butyryl-ACP (n-C4:0ACP) + NAD+ in the cytosol. enoyl-[acyl-carrier-protein] reductase (NADH) (n-C4:0) (EC 1.3.1.9), encoded by A13C_RS21680.
- 12-methyl-trans-tridec-2-enoyl-ACP + H+ + NADH -> 12-methyl-tridecanoyl-ACP + NAD+ in the cytosol. 12-methyl-trans-tridec-2-enoyl-ACPNAD+ oxidoreductase (A-specific) (EC 1.3.1.9), encoded by A13C_RS21680.
- 14-methyl-trans-pentadec-2-enoyl-ACP + H+ + NADH -> 14-methyl-pentadecanoyl-ACP + NAD+ in the cytosol. 14-methyl-trans-pentadec-2-enoyl-ACPNAD+ oxidoreductase (A-specific) (EC 1.3.1.9), encoded by A13C_RS21680.
- 4-methyl-trans-pent-2-enoyl-ACP + H+ + NADH -> 4-methyl-pentanoyl-ACP + NAD+ in the cytosol. 4-methyl-trans-pent-2-enoyl-ACPNAD+ oxidoreductase (A-specific) (EC 1.3.1.9), encoded by A13C_RS21680.
- 6-methyl-trans-hept-2-enoyl-ACP + H+ + NADH -> 6-methyl-heptanoyl-ACP + NAD+ in the cytosol. 6-methyl-trans-hept-2-enoyl-ACPNAD+ oxidoreductase (A-specific) (EC 1.3.1.9), encoded by A13C_RS21680.
- 8-methyl-trans-non-2-enoyl-ACP + H+ + NADH -> 8-methyl-nonanoyl-ACP + NAD+ in the cytosol. 8-methyl-trans-non-2-enoyl-ACPNAD+ oxidoreductase (A-specific) (EC 1.3.1.9), encoded by A13C_RS21680.
- 2-Methylprop-2-enoyl-CoA + H2O -> (S)-3-Hydroxyisobutyryl-CoA in the cytosol. 3-hydroxyacyl-CoA dehydratase (3-hydroxyisobutyryl-CoA) (EC 4.2.1.17), encoded by A13C_RS16570 or WP_001519183.1 or A13C_RS08530.
- (R)-3-hydroxybutanoyl-CoA(4-) <-> crotonoyl-CoA(4-) + H2O in the cytosol. 3-hydroxyacyl-CoA ((R)-3-hydroxybutanoyl-CoA) (EC 4.2.1.55), encoded by A13C_RS06605.
- (S)-3-hydroxybutanoyl-CoA(4-) <-> crotonoyl-CoA(4-) + H2O in the cytosol. 3-hydroxyacyl-CoA dehydratase (3-hydroxybutanoyl-CoA) (EC 4.2.1.17), encoded by A13C_RS16570 or A13C_RS08530 or WP_001519183.1.
- 2-methylcrotonoyl-CoA(4-) + H2O <-> (2S,3S)-3-hydroxy-2-methylbutanoyl-CoA(4-) in the cytosol. 2-Methylprop-2-enoyl-CoA (2-Methylbut-2-enoyl-CoA) (EC 4.2.1.17), encoded by WP_001519183.1 or A13C_RS08530 or A13C_RS16570.
- (2S,3S)-3-hydroxy-2-methylbutanoyl-CoA(4-) + NAD+ <-> 2-methylacetoacetyl-CoA(4-) + H+ + NADH in the cytosol. 3-hydroxyacyl-CoA dehydrogenase (2-Methylacetoacetyl-CoA) (EC 1.1.1.35), encoded by ((A13C_RS16570 or A13C_RS08530) and unknown gene) or (A13C_RS16570 or A13C_RS08530).
- ATP + CoA + tetradecanoate (n-C14:0) -> AMP + Diphosphate + Tetradecanoyl-CoA (n-C14:0CoA) in the cytosol. Fatty-Acid- Coenzyme A Ligase (Tetradecanoate) (EC 6.2.1.3), encoded by A13C_RS19580 or WP_001295492.1.
- ATP + CoA + Hexadecanoate (n-C16:0) -> AMP + Palmitoyl-CoA (n-C16:0CoA) + Diphosphate in the cytosol. C160 Fatty Acid Activation (EC 6.2.1.3), encoded by WP_001295492.1 or A13C_RS19580.
- ATP + CoA + Hexadecenoate (n-C16:1) <-> AMP + Hexadecenoyl-CoA (n-C16:1CoA) + Diphosphate in the cytosol. Fatty-Acid- Coenzyme A Ligase (Hexadecenoate), encoded by A13C_RS19580 or WP_001295492.1.
- ATP + CoA + octadecanoate (n-C18:0) -> AMP + Diphosphate + Stearoyl-CoA (n-C18:0CoA) in the cytosol. C180 Fatty Acid Activation (EC 6.2.1.3), encoded by A13C_RS19580 or WP_001295492.1.
- ATP + CoA + octadecenoate (n-C18:1) -> AMP + Octadecenoyl-CoA (n-C18:1CoA) + Diphosphate in the cytosol. C181 Fatty Acid Activation (EC 6.2.1.3), encoded by WP_001295492.1 or A13C_RS19580.
- ATP + CoA + Fatty acid (Anteiso-C15:0) <-> fa4coa,Anteiso-C15:0 CoA Anteisopentadecanoyl-CoA + AMP + Diphosphate in the cytosol. fatty-acid--CoA ligase (ANTEISO15) (EC 6.2.1.3), encoded by A13C_RS19580 or WP_001295492.1.
- ATP + CoA + Fatty acid (Anteiso-C17:0) <-> fa12coa,Anteiso-C17:0 CoA Anteisoheptadecanoyl-CoA + AMP + Diphosphate in the cytosol. fatty-acid--CoA ligase (ANTEISO17) (EC 6.2.1.3), encoded by A13C_RS19580 or WP_001295492.1.
- ATP + CoA + Fatty acid (Iso-C14:0) <-> AMP + fa1coa,Iso-C14:0 CoA Isotetradecanoyl-CoA + Diphosphate in the cytosol. fatty-acid--CoA ligase (ISO14) (EC 6.2.1.3), encoded by A13C_RS19580 or WP_001295492.1.
- ATP + CoA + Fatty acid (Iso-C15:0) <-> AMP + fa3coa,Iso-C15:0 CoA Isopentadecanoyl-CoA + Diphosphate in the cytosol. fatty-acid--CoA ligase (ISO15) (EC 6.2.1.3), encoded by WP_001295492.1 or A13C_RS19580.
- ATP + CoA + Fatty acid (iso-C16:0) <-> AMP + fa6coa,Iso-C16:0 CoA Isohexadecanoyl-CoA + Diphosphate in the cytosol. fatty-acid--CoA ligase (ISO16) (EC 6.2.1.3), encoded by WP_001295492.1 or A13C_RS19580.
- ATP + CoA + Fatty acid (Iso-C17:0) <-> AMP + fa11coa, Iso-C17:0 CoA Isoheptadecanoyl-CoA + Diphosphate in the cytosol. fatty-acid--CoA ligase (ISO17) (EC 6.2.1.3), encoded by WP_001295492.1 or A13C_RS19580.
- Acetoacetyl-CoA + H+ + NADH <-> (S)-3-hydroxybutanoyl-CoA(4-) + NAD+ in the cytosol. 3-hydroxyacyl-CoA dehydrogenase (acetoacetyl-CoA) (EC 1.1.1.35), encoded by (unknown gene and (A13C_RS08530 or A13C_RS16570)) or (A13C_RS08530 or A13C_RS16570).
- 3-Oxohexanoyl-CoA + H+ + NADH <-> (S)-3-Hydroxyhexanoyl-CoA + NAD+ in the cytosol. 3-hydroxyacyl-CoA dehydrogenase (3-oxohexanoyl-CoA) (EC 1.1.1.35), encoded by (unknown gene and (A13C_RS16570 or A13C_RS08530)) or (A13C_RS08530 or A13C_RS16570).
- 3-Oxooctanoyl-CoA + H+ + NADH <-> (S)-3-Hydroxyoctanoyl-CoA + NAD+ in the cytosol. 3-hydroxyacyl-CoA dehydrogenase (3-oxooctanoyl-CoA) (EC 1.1.1.35), encoded by (unknown gene and (A13C_RS16570 or A13C_RS08530)) or (A13C_RS08530 or A13C_RS16570).
- (S)-3-Hydroxyoctanoyl-CoA <-> H2O + trans-Oct-2-enoyl-CoA in the cytosol. 3-hydroxyacyl-CoA dehydratase (3-hydroxyoctanoyl-CoA) (EC 4.2.1.17), encoded by A13C_RS08530 or WP_001519183.1 or A13C_RS16570.
- 3-Oxodecanoyl-CoA + H+ + NADH <-> (S)-3-Hydroxydecanoyl-CoA + NAD+ in the cytosol. 3-hydroxyacyl-CoA dehydrogenase (3-oxodecanoyl-CoA) (EC 1.1.1.35), encoded by (unknown gene and (A13C_RS08530 or A13C_RS16570)) or (A13C_RS08530 or A13C_RS16570).
- (S)-3-Hydroxydecanoyl-CoA <-> trans-Dec-2-enoyl-CoA + H2O in the cytosol. 3-hydroxyacyl-CoA dehydratase (3-hydroxydecanoyl-CoA) (EC 4.2.1.17), encoded by A13C_RS16570 or WP_001519183.1 or A13C_RS08530.
- 3-Oxododecanoyl-CoA + H+ + NADH <-> (S)-3-Hydroxydodecanoyl-CoA + NAD+ in the cytosol. 3-hydroxyacyl-CoA dehydrogenase (3-oxododecanoyl-CoA) (EC 1.1.1.35), encoded by ((A13C_RS16570 or A13C_RS08530) and unknown gene) or (A13C_RS08530 or A13C_RS16570).
- (S)-3-Hydroxydodecanoyl-CoA <-> trans-Dodec-2-enoyl-CoA + H2O in the cytosol. 3-hydroxyacyl-CoA dehydratase (3-hydroxydodecanoyl-CoA) (EC 4.2.1.17), encoded by WP_001519183.1 or A13C_RS08530 or A13C_RS16570.
- 3-Oxotetradecanoyl-CoA + H+ + NADH <-> (S)-3-Hydroxytetradecanoyl-CoA + NAD+ in the cytosol. 3-hydroxyacyl-CoA dehydrogenase (3-oxotetradecanoyl-CoA) (EC 1.1.1.35), encoded by (unknown gene and (A13C_RS08530 or A13C_RS16570)) or (A13C_RS08530 or A13C_RS16570).
- (S)-3-Hydroxytetradecanoyl-CoA <-> H2O + trans-Tetradec-2-enoyl-CoA in the cytosol. 3-hydroxyacyl-CoA dehydratase (3-hydroxytetradecanoyl-CoA) (EC 4.2.1.17), encoded by WP_001519183.1 or A13C_RS08530 or A13C_RS16570.
- 3-oxopalmitoyl-CoA(4-) + H+ + NADH <-> (S)-3-Hydroxyhexadecanoyl-CoA + NAD+ in the cytosol. 3-hydroxyacyl-CoA dehydrogenase (3-oxohexadecanoyl-CoA) (EC 1.1.1.35), encoded by ((A13C_RS08530 or A13C_RS16570) and unknown gene) or (A13C_RS16570 or A13C_RS08530).
- (S)-3-Hydroxyhexadecanoyl-CoA <-> H2O + trans-Hexadec-2-enoyl-CoA in the cytosol. 3-hydroxyacyl-CoA dehydratase (3-hydroxyhexadecanoyl-CoA) (EC 4.2.1.17), encoded by A13C_RS16570 or A13C_RS08530 or WP_001519183.1.
- (3S)-3-Hydroxyadipyl-CoA + NAD+ -> H+ + NADH + 3-Oxoadipyl-CoA in the cytosol. 3-hydroxyadipyl-CoA dehydrogenase (NADH) (EC 1.1.1.35), encoded by (unknown gene and (A13C_RS16570 or A13C_RS08530)) or (A13C_RS16570 or A13C_RS08530).
- docosanoylcoa + H2O <-> CoA + Behenic acid + H+ in the cytosol. Palmitoyl Coenzyme A Hydrolase, encoded by A13C_RS03520 or A13C_RS17480.
- H2O + tetracosanoyl-CoA (n-C24:0CoA) <-> CoA + H+ + lignocerate in the cytosol. Palmitoyl Coenzyme A Hydrolase (EC 3.1.2.2), encoded by A13C_RS03520 or A13C_RS17480.
- H2O + nervonyl coenzyme A <-> CoA + H+ + nervonate in the cytosol. RE3237, encoded by A13C_RS17480 or A13C_RS03520.
- 11-cis-eicosenoyl-CoA + H2O <-> Eicosenoic acid + CoA + H+ in the cytosol. RE3238, encoded by A13C_RS17480 or A13C_RS03520.
- cis-13-docosenoyl-CoA + H2O <-> CoA + docosenoic acid (C22:1) + H+ in the cytosol. RE3239, encoded by A13C_RS03520 or A13C_RS17480.

Genes: A13C_RS22800, A13C_RS06595, A13C_RS22790, A13C_RS22810, A13C_RS16655, A13C_RS21680, A13C_RS16570, A13C_RS08530, WP_001519183.1, A13C_RS06605, A13C_RS19580, WP_001295492.1, A13C_RS03520, A13C_RS17480